# Sulfur cycle - Streptococcus intermedius JTH08
KEGG pathway sie01320
Organism: Streptococcus intermedius JTH08 (Prokaryotes > Bacteria > Bacilli > Streptococcus)
Projected from a reference pathway through KEGG orthologs, so not all of it need apply to this organism.
Class: Pathway map

Reactions
  Hydrogen sulfide => L-Cysteine. O-Acetyl-L-serine + Hydrogen sulfide <=> L-Cysteine + Acetate (R00897, EC 2.5.1.47). Catalysed by cysteine synthase: cysK (SCIM_0390).

Modules complete in this genome
  Cysteine biosynthesis, serine => cysteine (M00021)
